One subsystem of Coxiella_burnetii_RSA_493_SEED_model (dengxiao01/model_contorl), a genome-scale metabolic model of Coxiella burnetii RSA 493: 13 reactions and 14 genes.
The model file names no subsystems; reactions are grouped by the subsystem or pathway that their identifiers have in BiGG, VMH, KEGG or MetaCyc, so a group may be only a fragment of its pathway.

reaction | equation | compartment | EC | gene rule | PMID
mnxr100288c3 | D-glutamate <-> L-glutamate | cytoplasm | 5.1.1.3 | peg.285 | -
mnxr144996c3 | alpha-D-glucosamine 6-phosphate + L-glutamate <-> beta-D-fructose 6-phosphate + L-glutamine | cytoplasm | 2.6.1.16 | peg.1711 | -
mnxr133780c3 | dTDP-alpha-D-glucose -> dTDP-4-dehydro-6-deoxy-alpha-D-glucose + H2O | cytoplasm | 4.2.1.46 | peg.655 or peg.808 | -
mnxr146516c3 | dTDP-4-dehydro-beta-L-rhamnose <-> dTDP-4-dehydro-6-deoxy-alpha-D-glucose | cytoplasm | 5.1.3.13 | peg.1761 | -
mnxr146520c3 | dTDP-4-dehydro-beta-L-rhamnose + H(+) + NADPH <-> dTDP-beta-L-rhamnose + NADP(+) | cytoplasm | 1.1.1.133 | - | -
mnxr151539c3 | UDP-N-acetyl-alpha-D-mannosamine <-> UDP-N-acetyl-alpha-D-glucosamine | cytoplasm | 5.1.3.14 | peg.806 | -
mnxr146653c3 | UDP-N-acetyl-alpha-D-glucosamine + phosphoenolpyruvate <-> UDP-N-acetyl-3-O-(1-carboxyvinyl)-alpha-D-glucosamine + phosphate | cytoplasm | 2.5.1.7 | peg.721 | -
mnxr152004c3 | H(+) + UDP-N-acetyl-3-O-(1-carboxyvinyl)-alpha-D-glucosamine + NADPH -> UDP-N-acetyl-alpha-D-muramate + NADP(+) | cytoplasm | 1.1.1.158, 1.3.1.98 | peg.131 | -
mnxr152000c3 | L-alanine + UDP-N-acetyl-alpha-D-muramate + ATP -> H(+) + ADP + UDP-N-acetyl-alpha-D-muramoyl-L-alanine + phosphate | cytoplasm | 6.3.2.8 | peg.130 | -
mnxr152122c3 | 2 NADH + UDP-alpha-D-glucuronate + 3 H(+) <-> UDP-alpha-D-glucose + 2 NAD(+) + H2O | cytoplasm | 1.1.1.22 | peg.809 and peg.810 | -
mnxr188639c3 | alpha-D-glucosamine 6-phosphate <-> alpha-D-glucosamine 1-phosphate | cytoplasm | 5.4.2.10 | peg.1283 | -
mnxr190644c3 | 2 D-alanine + ATP -> D-alanyl-D-alanine + H(+) + ADP + phosphate | cytoplasm | 6.3.2.4 | peg.1271 | -
mnxr195408c3 | 1D-myo-inositol 1-phosphate + H2O -> myo-inositol + phosphate | cytoplasm | 3.1.3.25 | peg.1076 | -

Subsystem: Cell Envelope Biosynthesis